Alanine, aspartate and glutamate metabolism in Lacticaseibacillus zeae DSM 20178 = KCTC 3804
Subsystem of Lactobacillus zeae DSM 20178 = KCTC 3804 (Tjmoutinho/Lactobacillus), a genome-scale metabolic model of Lacticaseibacillus zeae DSM 20178 = KCTC 3804. It holds 11 reactions and 11 genes.
The model file names no subsystems; reactions are grouped by the subsystem or pathway that their identifiers have in BiGG, VMH, KEGG or MetaCyc, so a group may be only a fragment of its pathway.

1. Succinate-semialdehyde:NADP+ oxidoreductase, EC 1.2.1.16, 1.2.1.79
   H2O + NADP + 4-Oxobutanoate → NADPH + Succinate + 2 H+  (cytosol)
   Genes: 1423816_._3_._peg_._1266

2. Succinate-semialdehyde:NAD+ oxidoreductase, EC 1.2.1.16, 1.2.1.24
   H2O + NAD + 4-Oxobutanoate → NADH + Succinate + 2 H+  (cytosol)
   Genes: 1423816_._3_._peg_._1266

3. Carbon-dioxide:ammonia ligase (ADP-forming,carbamate-phosphorylating), EC 6.3.4.16, 6.3.4.16-
   H2O + 2 ATP + CO2 + NH3 ⇌ 2 ADP + Phosphate + 3 H+ + Carbamoylphosphate  (cytosol)
   Genes: 1423816_._3_._peg_._2422

4. L-Alanine:NAD+ oxidoreductase (deaminating), EC 1.4.1.1
   H2O + NAD + L-Alanine ⇌ NADH + NH3 + Pyruvate + H+  (cytosol)
   Genes: 1423816_._3_._peg_._587

5. L-Asparagine amidohydrolase, EC 3.5.1.1, 3.5.1.38
   H2O + L-Asparagine → NH3 + L-Aspartate  (cytosol)
   Genes: 1423816_._3_._peg_._515

6. L-Aspartate:2-oxoglutarate aminotransferase, EC 2.6.1.1
   2-Oxoglutarate + L-Aspartate ⇌ L-Glutamate + Oxaloacetate  (cytosol)
   Genes: 1423816_._3_._peg_._238 or 1423816_._3_._peg_._2885

7. L-Glutamate:ammonia ligase (ADP-forming), EC 6.3.1.2
   ATP + NH3 + L-Glutamate → ADP + Phosphate + L-Glutamine + H+  (cytosol)
   Genes: 1423816_._3_._peg_._83

8. L-Glutamate:NADP+ oxidoreductase (deaminating), EC 1.4.1.3, 1.4.1.4
   H2O + NADP + L-Glutamate ⇌ NADPH + NH3 + 2-Oxoglutarate + H+  (cytosol)
   Genes: 1423816_._3_._peg_._2094

9. L-Citrulline:L-aspartate ligase (AMP-forming), EC 6.3.4.5
   ATP + L-Aspartate + Citrulline ⇌ PPi + AMP + 2 H+ + L-Argininosuccinate  (cytosol)
   Genes: 1423816_._3_._peg_._1392

10. 2-(Nomega-L-arginino)succinate arginine-lyase (fumarate-forming), EC 4.3.2.1
   L-Argininosuccinate ⇌ L-Arginine + Fumarate  (cytosol)
   Genes: 1423816_._3_._peg_._1393

11. L-Aspartate ammonia-lyase, EC 3.5.1.38, 4.3.1.1
   L-Aspartate ⇌ NH3 + Fumarate  (cytosol)
   Genes: 1423816_._3_._peg_._1439

Genes: 1423816_._3_._peg_._1266, 1423816_._3_._peg_._1393, 1423816_._3_._peg_._83, 1423816_._3_._peg_._2422, 1423816_._3_._peg_._2094, 1423816_._3_._peg_._587, 1423816_._3_._peg_._238, 1423816_._3_._peg_._2885, 1423816_._3_._peg_._1392, 1423816_._3_._peg_._515, 1423816_._3_._peg_._1439